Pentose phosphate pathway in an organism that the file does not name
Subsystem of eciSM966 (ecModels, model), a genome-scale metabolic model of an organism that the file does not name. It holds 29 reactions and 16 genes.

1. 6-Phospho-D-glucono-1,5-lactone lactonohydrolase, EC 3.1.1.31
   6-O-phosphono-D-glucono-1,5-lactone + H2O => 6-phospho-D-gluconate + H+  (mitochondrion)
   Genes: SOL1 [KLMA_70192] or SOL3 [KLMA_10331]

2. ATP:D-Gluconate 6-phosphotransferase (No1)
   ATP + D-gluconic acid + 2.924e-05 prot_W0TF23 => 6-phospho-D-gluconate + ADP + H+  (cytoplasm)
   Genes: KLMA_60382

3. 6-phospho-D-gluconate:NADP+ 2-oxidoreductase (decarboxylating) (No1)
   6-phospho-D-gluconate + NADP(+) + 3.8052e-06 prot_W0T3V9 => CO2 + D-ribulose 5-phosphate + NADPH  (cytoplasm)
   Genes: GND1 [KLMA_10468]

4. D-Ribulose-5-phosphate 3-epimerase (No1)
   D-ribulose 5-phosphate + 2.1368e-07 prot_W0TD99 => D-xylulose 5-phosphate  (cytoplasm)
   Genes: RPE1 [KLMA_60024]

5. D-Ribulose-5-phosphate 3-epimerase (reversible) (No1)
   D-xylulose 5-phosphate + 2.1368e-07 prot_W0TD99 => D-ribulose 5-phosphate  (cytoplasm)
   Genes: RPE1 [KLMA_60024]

6. D-ribose-5-phosphate aldose-ketose-isomerase (reversible) (No1)
   D-ribulose 5-phosphate + 0.00013889 prot_W0TFW7 => D-ribose 5-phosphate  (cytoplasm)
   Genes: RKI1 [KLMA_80221]

7. ATP:D-ribose-5-phosphate diphosphotransferase (arm)
   ATP + D-ribose 5-phosphate => pmet_r_0057  (cytoplasm)
   Genes: PRS1 [KLMA_40524] or PRS3 [KLMA_60320] or PRS4 [KLMA_80361] or PRS5 [KLMA_10176]

8. ATP:D-ribose-5-phosphate diphosphotransferase (No1)
   pmet_r_0057 + 8.9318e-07 prot_W0TBZ0 => AMP + H+ + PRPP  (cytoplasm)
   Genes: PRS1 [KLMA_40524]

9. ATP:D-ribose-5-phosphate diphosphotransferase (No2)
   pmet_r_0057 + 8.9318e-07 prot_W0TFK5 => AMP + H+ + PRPP  (cytoplasm)
   Genes: PRS3 [KLMA_60320]

10. ATP:D-ribose-5-phosphate diphosphotransferase (No3)
   pmet_r_0057 + 8.9318e-07 prot_W0TG97 => AMP + H+ + PRPP  (cytoplasm)
   Genes: PRS4 [KLMA_80361]

11. ATP:D-ribose-5-phosphate diphosphotransferase (No4)
   pmet_r_0057 + 8.9318e-07 prot_W0T453 => AMP + H+ + PRPP  (cytoplasm)
   Genes: PRS5 [KLMA_10176]

12. D-ribose-5-phosphate aldose-ketose-isomerase (No1)
   D-ribose 5-phosphate + 5.3419e-09 prot_W0TFW7 => D-ribulose 5-phosphate  (cytoplasm)
   Genes: RKI1 [KLMA_80221]

13. ATP:D-ribose 5-phosphotransferase (reversible) (No1)
   ADP + D-ribose 5-phosphate + H+ + 2.572e-05 prot_W0T6Q9 => ATP + D-ribose  (cytoplasm)
   Genes: RBK1 [KLMA_10157]

14. ATP:D-ribose 5-phosphotransferase (No1)
   ATP + D-ribose + 2.572e-05 prot_W0T6Q9 => ADP + D-ribose 5-phosphate + H+  (cytoplasm)
   Genes: RBK1 [KLMA_10157]

15. D-Ribose 1,5-phosphomutase (reversible) (arm)
   D-ribose 5-phosphate => pmet_r_0060_REV  (cytoplasm)
   Genes: PGM2 [KLMA_30099] or PGM3 [KLMA_80051]

16. D-Ribose 1,5-phosphomutase (reversible) (No1)
   2.7233e-05 prot_W0TBD3 + pmet_r_0060_REV => alpha-D-ribose 1-phosphate  (cytoplasm)
   Genes: PGM2 [KLMA_30099]

17. D-Ribose 1,5-phosphomutase (arm)
   alpha-D-ribose 1-phosphate => pmet_r_0060  (cytoplasm)
   Genes: PGM2 [KLMA_30099] or PGM3 [KLMA_80051]

18. D-Ribose 1,5-phosphomutase (No1)
   pmet_r_0060 + 1.6057e-06 prot_W0TBD3 => D-ribose 5-phosphate  (cytoplasm)
   Genes: PGM2 [KLMA_30099]

19. Sedoheptulose-7-phosphate:D-glyceraldehyde-3-phosphate glycolaldehyde transferase (reversible) (No1)
   D-ribose 5-phosphate + D-xylulose 5-phosphate + 2.851e-06 prot_W0THR5 => D-glyceraldehyde 3-phosphate + sedoheptulose 7-phosphate  (cytoplasm)
   Genes: TKL1 [KLMA_80302]

20. Sedoheptulose-7-phosphate:D-glyceraldehyde-3-phosphate glycolaldehyde transferase (No1)
   D-glyceraldehyde 3-phosphate + sedoheptulose 7-phosphate + 2.851e-06 prot_W0THR5 => D-ribose 5-phosphate + D-xylulose 5-phosphate  (cytoplasm)
   Genes: TKL1 [KLMA_80302]

21. beta-D-Fructose 6-phosphate:D-glyceraldehyde-3-phosphate glycolaldehyde transferase (reversible) (No1)
   D-erythrose 4-phosphate + D-xylulose 5-phosphate + 2.851e-06 prot_W0THR5 => beta-D-fructose 6-phosphate + D-glyceraldehyde 3-phosphate  (cytoplasm)
   Genes: TKL1 [KLMA_80302]

22. sedoheptulose-7-phosphate:D-glyceraldehyde-3-phosphate glyceronetransferase (No1)
   D-glyceraldehyde 3-phosphate + sedoheptulose 7-phosphate + 1.213e-05 prot_W0TCV6 => beta-D-fructose 6-phosphate + D-erythrose 4-phosphate  (cytoplasm)
   Genes: TAL1 [KLMA_30634]

23. sedoheptulose-7-phosphate:D-glyceraldehyde-3-phosphate glyceronetransferase (reversible) (No1)
   beta-D-fructose 6-phosphate + D-erythrose 4-phosphate + 1.213e-05 prot_W0TCV6 => D-glyceraldehyde 3-phosphate + sedoheptulose 7-phosphate  (cytoplasm)
   Genes: TAL1 [KLMA_30634]

24. beta-D-Fructose 6-phosphate:D-glyceraldehyde-3-phosphate glycolaldehyde transferase (No1)
   beta-D-fructose 6-phosphate + D-glyceraldehyde 3-phosphate + 2.851e-06 prot_W0THR5 => D-erythrose 4-phosphate + D-xylulose 5-phosphate  (cytoplasm)
   Genes: TKL1 [KLMA_80302]

25. D-Ribose 1,5-phosphomutase (No2)
   1.6057e-06 prot_W0TFF9 + pmet_r_0060 => D-ribose 5-phosphate  (cytoplasm)
   Genes: PGM3 [KLMA_80051]

26. D-Ribose 1,5-phosphomutase (reversible) (No2)
   2.7233e-05 prot_W0TFF9 + pmet_r_0060_REV => alpha-D-ribose 1-phosphate  (cytoplasm)
   Genes: PGM3 [KLMA_80051]

27. beta-D-Glucose-6-phosphate:NADP+ 1-oxoreductase (No1)
   beta-D-glucose 6-phosphate + NADP(+) + 3.3467e-06 prot_W0TCY6 => 6-O-phosphono-D-glucono-1,5-lactone + H+ + NADPH  (cytoplasm)
   Genes: ZWF1 [KLMA_50631]

28. 6-Phospho-D-glucono-1,5-lactone lactonohydrolase, EC 3.1.1.31
   6-O-phosphono-D-glucono-1,5-lactone + H2O => 6-phospho-D-gluconate + H+  (cytoplasm)
   Genes: SOL1 [KLMA_70192] or SOL3 [KLMA_10331]

29. 2-deoxy-D-ribose 5-phosphate[c]+ADP[c]=>2-deoxy-D-ribose[c]+ATP[c] (No1)
   2-deoxy-D-ribose 5-phosphate + ADP + H+ + 2.572e-05 prot_W0T6Q9 => 2-deoxy-D-ribose + ATP  (cytoplasm)
   Genes: RBK1 [KLMA_10157]